One subsystem of PS (uditakankananonononono/mega27-02-virtual-cell), a genome-scale metabolic model of an organism or community that the file does not name: 11 reactions and 13 genes.
The model file names no subsystems; reactions are grouped by the subsystem or pathway that their identifiers have in BiGG, VMH, KEGG or MetaCyc, so a group may be only a fragment of its pathway.

- ATP + Alpha-D-Ribose 5-phosphate <=> AMP + H+ + 5-Phospho-alpha-D-ribose 1-diphosphate in the cytosol. Phosphoribosylpyrophosphate synthetase (EC 2.7.6.1), encoded by Dsui_1036 or Dsui_1296. MetaNetX MNXR103215.
- ATP + 5-Phospho-alpha-D-ribose 1-diphosphate => Diphosphate + 1-(5-Phosphoribosyl)-ATP in the cytosol. ATP phosphoribosyltransferase (EC 2.4.2.17), encoded by Dsui_1410 or (Dsui_1410 and Dsui_3132). Rhea 18473, 18474; KEGG R01071; MetaNetX MNXR96132.
- H2O + 1-(5-Phosphoribosyl)-ATP => H+ + Diphosphate + 1-(5-Phosphoribosyl)-AMP in the cytosol. Phosphoribosyl-ATP pyrophosphatase (EC 3.6.1.31), encoded by Dsui_1419 or Dsui_1420. Rhea 22828, 22829; KEGG R04035; MetaNetX MNXR103155.
- H2O + 1-(5-Phosphoribosyl)-AMP => 1-(5-Phosphoribosyl)-5-[(5-phosphoribosylamino)methylideneamino]imidazole-4-carboxamide in the cytosol. Phosphoribosyl-AMP cyclohydrolase (EC 3.5.4.19), encoded by Dsui_1419. Rhea 20049, 20050; KEGG R04037; MetaNetX MNXR103154.
- 1-(5-Phosphoribosyl)-5-[(5-phosphoribosylamino)methylideneamino]imidazole-4-carboxamide <=> 5-[(5-phospho-1-deoxyribulos-1-ylamino)methylideneamino]-1-(5-phosphoribosyl)imidazole-4-carboxamide in the cytosol. 1-(5-phosphoribosyl)-5-[(5-phosphoribosylamino)methylideneamino)imidazole-4-carboxamide isomerase (EC 5.3.1.16), encoded by Dsui_1417. Rhea 15469, 15470; KEGG R04640; MetaNetX MNXR103169.
- L-Glutamine + 5-[(5-phospho-1-deoxyribulos-1-ylamino)methylideneamino]-1-(5-phosphoribosyl)imidazole-4-carboxamide => 5-Amino-1-(5-Phospho-D-ribosyl)imidazole-4-carboxamide + D-erythro-1-(Imidazol-4-yl)glycerol 3-phosphate + L-Glutamate + H+ in the cytosol. Imidazole-glycerol-3-phosphate synthase (EC 2.4.2.-, 4.1.3.-), encoded by Dsui_1416 or Dsui_1418 or (Dsui_1416 and Dsui_1418). Rhea 24793, 24794; KEGG R04558; MetaNetX MNXR100811.
- D-erythro-1-(Imidazol-4-yl)glycerol 3-phosphate => H2O + 3-(Imidazol-4-yl)-2-oxopropyl phosphate in the cytosol. Imidazoleglycerol-phosphate dehydratase (EC 4.2.1.19), encoded by Dsui_1415. Rhea 11040, 11041; KEGG R03457; MetaNetX MNXR100813.
- L-Glutamate + 3-(Imidazol-4-yl)-2-oxopropyl phosphate => 2-Oxoglutarate + L-Histidinol phosphate in the cytosol. Histidinol-phosphate transaminase (EC 2.6.1.9), encoded by Dsui_1414. Rhea 23744, 23745; KEGG R03243; MetaNetX MNXR95852.
- H2O + L-Histidinol phosphate => L-Histidinol + Phosphate in the cytosol. Histidinol-phosphatase (EC 3.1.3.15), encoded by Dsui_1201. Rhea 14465, 14466; KEGG R03013; MetaNetX MNXR100642.
- H2O + L-Histidinol + 2 NAD+ => 3 H+ + L-Histidine + 2 NADH in the cytosol. Histidinol dehydrogenase, cytosol (EC 1.1.1.23), encoded by Dsui_1411. Rhea 20641, 20642; KEGG R01158; MetaNetX MNXR100587.
- H2O + L-Histidinol + 2 NAD+ => 3 H+ + L-Histidine + 2 NADH in the cytosol. Histidinol dehydrogenase (EC 1.1.1.23), encoded by Dsui_1411. Rhea 20641, 20642; KEGG R01158; MetaNetX MNXR100587.

Genes: Dsui_1410, Dsui_3132, Dsui_1411, Dsui_1201, Dsui_1414, Dsui_1416, Dsui_1418, Dsui_1415, Dsui_1419, Dsui_1420, Dsui_1417, Dsui_1036, Dsui_1296

Subsystem: Histidine metabolism